D-Arginine and D-ornithine metabolism in an organism or community that the file does not name
Subsystem of universe_gramneg (cdanielmachado/carveme), a genome-scale metabolic model of an organism or community that the file does not name. It holds 5 reactions.
The model file names no subsystems; reactions are grouped by the subsystem or pathway that their identifiers have in BiGG, VMH, KEGG or MetaCyc, so a group may be only a fragment of its pathway.

1. ORNR
   Ornithine -> D-Ornithine  (cytosol)

2. O45AM
   D-Ornithine -> (2R,4S)-2,4-diaminopentanoate + H+  (cytosol)

3. DOP1
   (2R,4S)-2,4-diaminopentanoate + H2O + NADP+ -> 2-amino-4-oxopentanoate + NADPH + Ammonium  (cytosol)

4. A24T
   2-amino-4-oxopentanoate + CoA -> Acetyl-CoA + D-Alanine  (cytosol)

5. DOP2
   (2R,4S)-2,4-diaminopentanoate + H2O + NAD+ -> 2-amino-4-oxopentanoate + NADH + Ammonium  (cytosol)